L_lactis_310 (DriesClose/Validation-PaRMMoSaHN): lupulone and humulone biosynthesis
Organism: an organism or community that the file does not name
3 reactions.

reaction | equation | compartment | EC | gene rule | PMID
rxn00175_c0: Acetate:CoA ligase (AMP-forming) | ATP + CoA + Acetate -> PPi + H+ + AMP + Acetyl-CoA | cytosol | 6.2.1.1 | - | -
rxn00226_c0: ATP:acetate adenylyltransferase | ATP + Acetate -> PPi + Acetyl adenylate | cytosol | 6.2.1.1 | - | -
rxn00176_c0: acetyl adenylate:CoA acetyltransferase | CoA + Acetyl adenylate -> H+ + AMP + Acetyl-CoA | cytosol | 6.2.1.1 | - | -